One subsystem of new_model_v2 (LewisLabUCSD/celegans_reconciliation), a genome-scale metabolic model of an organism or community that the file does not name: 7 reactions and 28 genes.

1. trimethyllysine dioxygenase
   2-Oxoglutarate + O2 + N6,N6,N6-Trimethyl-L-lysine → CO2 + Succinate + 3-Hydroxy-N6,N6,N6-trimethyl-L-lysine  (mitochondrion)
   Genes: M05D6.7

2. 3-hydroxy-6-N-trimethyllysine aldolase
   3-Hydroxy-N6,N6,N6-trimethyl-L-lysine → Glycine + 4-Trimethylammoniobutanal  (cytosol)
   Genes: unknown gene

3. 4-Trimethylammoniobutanal:NAD+ 1-oxidoreductase
   H2O + Nicotinamide adenine dinucleotide + 4-Trimethylammoniobutanal → 2 H+ + Nicotinamide adenine dinucleotide - reduced + 4-Trimethylammoniobutanoate  (cytosol)
   Genes: (K04F1.15 or T05H4.13) or F54D8.32

4. 4-Trimethylammoniobutanoate,2-oxoglutarate:oxygen oxidoreductase (3-hydroxylating)
   2-Oxoglutarate + O2 + 4-Trimethylammoniobutanoate → CO2 + Succinate + L-Carnitine  (cytosol)
   Genes: D2089.5

5. artificial transformation of peptide to peptidyl-lysine
   L-Lysine + Random peptide (special aminoacid carrier) → H2O + Peptidyl-L-lysine  (cytosol)
   Genes: NA

6. Protein-lysine methylase
   3 S-Adenosyl-L-methionine + Peptidyl-L-lysine → 3 H+ + 3 S-Adenosyl-L-homocysteine + Protein N6,N6,N6-trimethyl-L-lysine  (cytosol)
   Genes: (T26A5.76 or T12F5.4 or (C43E11.3 or T26A5.72) or C26E6.9 or R05D3.11 or T26A5.71 or R06A4.7 or C26E6.93 or (Y39G10AR.18 or F54F7.7 or W06D11.4 or F55G7.2 or ZC53.6) or C32D5.5 or T26A5.7) or (T26A5.73 or T26A5.75 or C26E6.91 or C41G7.4 or Y108F1.3 or C49F5.2)

7. Protein lysine peptidase
   H2O + Protein N6,N6,N6-trimethyl-L-lysine → Random peptide (special aminoacid carrier) + N6,N6,N6-Trimethyl-L-lysine  (cytosol)
   Genes: unknown gene

Genes: K04F1.15, T05H4.13, F54D8.32, D2089.5, NA, T26A5.76, T12F5.4, C43E11.3, T26A5.72, C26E6.9, R05D3.11, T26A5.71, R06A4.7, C26E6.93, Y39G10AR.18, F54F7.7, W06D11.4, F55G7.2, ZC53.6, C32D5.5, T26A5.7, T26A5.73, T26A5.75, C26E6.91, C41G7.4, Y108F1.3, C49F5.2, M05D6.7

Subsystem: Carnitine biosynthesis